A KEGG organism pathway
Organism: Endosymbiont of Acanthamoeba sp. UWC8 (Prokaryotes > Bacteria > Alphaproteobacteria > unclassified Holosporaceae)
Derived from the reference map by orthology, which does not show that the pathway is active here.

Genes:
I862_03895: DNA mismatch repair protein MutS [K03555]
I862_00265: DNA mismatch repair protein [K03572]
I862_00745: DNA helicase II [K03657; EC 5.6.2.4]
I862_04860: exonuclease VII large subunit [K03601; EC 3.1.11.6]
I862_01705: exodeoxyribonuclease VII small subunit [K03602; EC 3.1.11.6]
I862_01805: single-stranded-DNA-specific exonuclease RecJ [K07462; EC 3.1.-.-]
I862_04500: single-strand DNA-binding protein [K03111]
I862_05160: DNA polymerase III subunit alpha [K02337; EC 2.7.7.7]
I862_00170: DNA polymerase III subunit beta [K02338; EC 2.7.7.7]
I862_06150: DNA polymerase III subunits gamma and tau [K02343; EC 2.7.7.7]
I862_06505: DNA polymerase III subunit delta [K02340; EC 2.7.7.7]
I862_04055: DNA polymerase III subunit delta' [K02341; EC 2.7.7.7]
I862_05625: DNA polymerase III, epsilon subunit [K02342; EC 2.7.7.7]
I862_05135: DNA polymerase III chi subunit HolC [K02339; EC 2.7.7.7]
I862_03965: NAD-dependent DNA ligase [K01972; EC 6.5.1.2]

The pathway described above: Mismatch repair - Endosymbiont of Acanthamoeba sp. UWC8
KEGG pathway eaa03430
Class: Genetic Information Processing > Replication and repair
